One subsystem of combined_model (LewisLabUCSD/celegans_reconciliation), a genome-scale metabolic model of an organism or community that the file does not name: 5 reactions and 7 genes.

1. Lysophospholipase, EC 3.1.1.5
   H2O + 1-lysophosphatidylcholine <=> H+ + R total + sn-Glycero-3-phosphocholine  (cytosol)
   Genes: M110.7
   Note: proteins: M110.7

2. Glycerophosphodiester phosphodiesterase, EC 3.1.4.46
   H2O + sn-Glycero-3-phosphocholine => H+ + Glycerol 3-phosphate + Choline  (cytosol)
   Genes: (T09B9.3) or (T22G5.1) or (F55C5.2) or (T12B3.3) or (ZC155.4)
   Note: proteins: T09B9.3, T22G5.1, F55C5.2, T12B3.3, ZC155.4

3. Glycerone kinase, EC 2.7.1.29
   ATP + Dihydroxyacetone => ADP + 2 H+ + Dihydroxyacetone phosphate  (cytosol)
   Genes: W02H5.8
   Note: proteins: W02H5.8

4. Glycerone kinase, EC 2.7.1.29
   Dihydroxyacetone + ATP => Dihydroxyacetone phosphate + 2 H+ + ADP  (nucleus)
   Genes: W02H5.8
   Note: proteins: W02H5.8

5. RXN909_219_c, EC 3.1.1.5
   H2O + 1-acyl-2-lyso-glycerophosphocholine => sn-Glycero-3-phosphocholine + fatty acid  (cytosol)
   Genes: M110.7
   Note: proteins: M110.7

Subsystem: glycerol degradation